Pathway: Propanoate metabolism - Capnocytophaga sp. oral taxon 902
KEGG pathway capo00640
Organism: Capnocytophaga sp. oral taxon 902 (Prokaryotes > Bacteria > Bacteroidota > Capnocytophaga)
Projected from a reference pathway through KEGG orthologs, so not all of it need apply to this organism.
Class: Metabolism > Carbohydrate metabolism

Reactions
  (R)-Methylmalonyl-CoA <=> Succinyl-CoA (R00833, EC 5.4.99.2). Catalysed by methylmalonyl-CoA mutase: HW278_00335.
  (Z)-But-2-ene-1,2,3-tricarboxylate <=> (2S,3R)-3-Hydroxybutane-1,2,3-tricarboxylate. (2S,3R)-3-Hydroxybutane-1,2,3-tricarboxylate <=> (Z)-But-2-ene-1,2,3-tricarboxylate + H2O (R04425, EC 4.2.1.99). Catalysed by aconitate hydratase A / 2-methylisocitrate dehydratase: HW278_06370.
  Propanoyl phosphate <=> Propanoyl-CoA. Propanoyl-CoA + Orthophosphate <=> Propanoyl phosphate + CoA (R00921, EC 2.3.1.8). Catalysed by phosphate acetyltransferase: pta (HW278_11880).
  Enzyme N6-(dihydrolipoyl)lysine => Enzyme N6-(lipoyl)lysine. Enzyme N6-(dihydrolipoyl)lysine + NAD+ <=> Enzyme N6-(lipoyl)lysine + NADH + H+ (R07618, EC 1.8.1.4). Catalysed by dihydrolipoyl dehydrogenase: lpdA (HW278_00945), lpdA (HW278_01065).
  Propanoate <=> Propanoyl phosphate. ATP + Propanoate <=> ADP + Propanoyl phosphate (R01353, EC 2.7.2.1). Catalysed by acetate kinase: HW278_11875.
  Acetyl-CoA => Malonyl-CoA. ATP + Acetyl-CoA + HCO3- <=> ADP + Orthophosphate + Malonyl-CoA (R00742, EC 6.4.1.2). Catalysed by acetyl-CoA carboxylase, biotin carboxylase subunit: accC (HW278_01275); acetyl-CoA carboxylase carboxyl transferase subunit alpha: HW278_02230; acetyl-CoA carboxylase carboxyl transferase subunit beta: HW278_03810; acetyl-CoA carboxylase biotin carboxyl carrier protein: accB (HW278_01280).
  Succinate <=> Succinyl-CoA. ATP + Succinate + CoA <=> ADP + Orthophosphate + Succinyl-CoA (R00405, EC 6.2.1.5). Catalysed by succinyl-CoA synthetase alpha subunit: sucD (HW278_01410); succinyl-CoA synthetase beta subunit: sucC (HW278_10920).
